One subsystem of Sphingomonas sp. Leaf257 (dtriadis/ModelSEEDpy), a genome-scale metabolic model of Sphingomonas sp. Leaf257: 14 reactions and 14 genes.
The model file names no subsystems; reactions are grouped by the subsystem or pathway that their identifiers have in BiGG, VMH, KEGG or MetaCyc, so a group may be only a fragment of its pathway.

1. D-xylose:NAD+ 1-oxidoreductase, EC 1.1.1.121, 1.1.1.175
   NAD + Xylose ⇌ NADH + H+ + D-Xylonolactone  (cytosol)
   Genes: ASF14_RS03875

2. D-Xylonolactone lactonohydrolase, EC 3.1.1.68
   H2O + D-Xylonolactone → H+ + D-Xylonate  (cytosol)
   Genes: ASF14_RS03880

3. D-xylose aldose-ketose-isomerase, EC 5.3.1.5
   Xylose ⇌ D-Lyxulose  (cytosol)
   Genes: ASF14_RS16140

4. ATP:D-xylulose 5-phosphotransferase, EC 2.7.1.17
   ATP + D-Lyxulose → ADP + H+ + D-Xylulose5-phosphate  (cytosol)
   Genes: ASF14_RS16145

5. UTP:alpha-D-glucose-1-phosphate uridylyltransferase, EC 2.7.7.9
   UTP + Glucose-1-phosphate → PPi + UDP-glucose  (cytosol)
   Genes: ASF14_RS00270

6. UDP-glucose:NAD+ 6-oxidoreductase, EC 1.1.1.22
   H2O + 2 NAD + UDP-glucose ⇌ 2 NADH + 3 H+ + UDPglucuronate  (cytosol)
   Genes: ASF14_RS05170

7. D-Galacturonate aldose-ketose-isomerase, EC 5.3.1.12
   D-Galacturonate ⇌ D-Tagaturonate  (cytosol)
   Genes: ASF14_RS07020

8. D-Altronate:NAD+ 3-oxidoreductase, EC 1.1.1.58
   NAD + D-Altronate ⇌ NADH + H+ + D-Tagaturonate  (cytosol)
   Genes: ASF14_RS00455

9. D-Galacturonate aldose-ketose-isomerase, EC 5.3.1.12
   galacturonate ⇌ D-Tagaturonate  (cytosol)
   Genes: ASF14_RS07020

10. 2,5-dioxopentanoate:NADP+ 5-oxidoreductase, EC 1.2.1.26, 1.2.1.3
   H2O + NADP + 2,5-Dioxopentanoate → NADPH + 2-Oxoglutarate + 2 H+  (cytosol)
   Genes: ASF14_RS03890 or ASF14_RS16790

11. D-Mannonate:NAD+ 5-oxidoreductase, EC 1.1.1.57
   NAD + D-Mannonate ⇌ NADH + H+ + D-Fructuronate  (cytosol)
   Genes: ASF14_RS07015

12. D-glucuronate aldose-ketose-isomerase, EC 5.3.1.12
   Glucuronate ⇌ D-Fructuronate  (cytosol)
   Genes: ASF14_RS07020

13. L-Arabitol:NADP+ 1-oxidoreductase, EC 1.1.1.21
   NADP + L-Lyxitol ⇌ NADPH + H+ + L-Arabinose  (cytosol)
   Genes: ASF14_RS15405

14. D-mannonate hydro-lyase, EC 4.2.1.8
   D-Mannonate → H2O + 2-keto-3-deoxygluconate  (cytosol)
   Genes: ASF14_RS07025 or ASF14_RS12045

Genes: ASF14_RS05170, ASF14_RS16145, ASF14_RS03875, ASF14_RS16140, ASF14_RS00270, ASF14_RS07020, ASF14_RS00455, ASF14_RS03890, ASF14_RS16790, ASF14_RS03880, ASF14_RS07015, ASF14_RS15405, ASF14_RS07025, ASF14_RS12045

Subsystem: Pentose and glucuronate interconversions